997873.77 (emmamglass/PATHGENN): Fatty acid biosynthesis
Organism: Bacteroides caccae CL03T12C61
42 reactions and 20 genes.
The model file names no subsystems; reactions are grouped by the subsystem or pathway that their identifiers have in BiGG, VMH, KEGG or MetaCyc, so a group may be only a fragment of its pathway.
Identifiers like bcac:CGC64_00050 are KEGG genes, often of other species, which seem to stand in for this genome's matching genes.

1. Acyl-Coenzyme A Ligase (rxn37337_c), EC 6.2.1.3
   ATP + CoA + Palmitate → AMP + Palmitoyl-CoA + PPi + H+  (cytosol)
   Genes: bcac:CGC64_00050 or bcac:CGC64_12480 or cdy:F3K33_18190 or bli:BL01325 or bcac:CGC64_11300 or bcac:CGC64_05010

2. (3R)-3-Hydroxypalmitoyl-[acyl-carrier-protein]:NADP+ oxidoreductase (rxn31257_c), EC 1.1.1.100, 2.3.1.85, 2.3.1.86
   R-3-hydroxypalmitoyl-acyl-carrierprotein- + NADP + 2 H+ ⇌ 3-oxohexadecanoyl-acp + NADPH  (cytosol)
   Genes: aalg:AREALGSMS7_02919 or dwd:DSCW_59070 or bcac:CGC64_05755 or dwd:DSCW_59060 or sphe:GFH32_08555 or psor:RSJ16_11245

3. 3-oxoacyl-[acyl-carrier-protein] synthase (rxn31276_c), EC 2.3.1.179, 2.3.1.180, 2.3.1.41
   Myristoyl-ACP + Malonyl-acyl-carrierprotein- ⇌ CO2 + 3-oxohexadecanoyl-acp + ACP  (cytosol)
   Genes: bcac:CGC64_04335

4. FabD (rxn30156_c), EC 2.3.1.39, 2.3.1.85, 2.3.1.86
   H+ + Malonyl-CoA + ACP ⇌ Malonyl-acyl-carrierprotein- + CoA  (cytosol)
   Genes: bcac:CGC64_13290

5. 3-oxo-hexanoyl-[acyl-carrier protein] synthase (rxn38482_c), EC 2.3.1.179, 2.3.1.180, 2.3.1.41
   Butyryl-ACP + Malonyl-acyl-carrierprotein- ⇌ CO2 + 3-Oxohexanoyl-[acp] + ACP  (cytosol)
   Genes: bcac:CGC64_04335

6. 3-Hydroxyhexanoyl-[Acyl-Carrier Protein] Reductase (rxn38484_c), EC 1.1.1.100, 2.3.1.85, 2.3.1.86
   D-3-Hydroxyhexanoyl-[acp] + NADP ⇌ 3-Oxohexanoyl-[acp] + NADPH  (cytosol)
   Genes: aalg:AREALGSMS7_02919 or dwd:DSCW_59070 or bcac:CGC64_05755 or dwd:DSCW_59060 or sphe:GFH32_08555 or psor:RSJ16_11245

7. Fatty-Acyl-Acp Hydrolase (N-C8:0) (rxn34727_c), EC 3.1.2.-, 3.1.2.14
   H2O + Octanoyl-ACP ⇌ octanoate + H+ + ACP  (cytosol)
   Genes: bcac:CGC64_18240

8. Fatty-Acyl-Acp Hydrolase (N-C10:0) (rxn34719_c), EC 3.1.2.-, 3.1.2.14
   Decanoyl-ACP + H2O ⇌ Decanoate + H+ + ACP  (cytosol)
   Genes: bcac:CGC64_18240

9. 3.1.2.21-RXN (rxn37968_c), EC 3.1.2.14
   Dodecanoyl-ACP + H2O ⇌ ddca + H+ + ACP  (cytosol)
   Genes: bcac:CGC64_18240

10. 3-oxo-decanoyl-[acyl-carrier protein] synthase (rxn38486_c), EC 2.3.1.179, 2.3.1.180, 2.3.1.41
   Octanoyl-ACP + Malonyl-acyl-carrierprotein- ⇌ CO2 + 3-oxodecanoyl-acp + ACP  (cytosol)
   Genes: bcac:CGC64_04335

11. (3R)-3-Hydroxydecanoyl-[acyl-carrier-protein]:NADP+ oxidoreductase (rxn31255_c), EC 1.1.1.100, 2.3.1.85, 2.3.1.86
   (R)-3-Hydroxydecanoyl-[acyl-carrier protein] + NADP ⇌ 3-oxodecanoyl-acp + NADPH + H+  (cytosol)
   Genes: aalg:AREALGSMS7_02919 or dwd:DSCW_59070 or bcac:CGC64_05755 or dwd:DSCW_59060 or sphe:GFH32_08555 or psor:RSJ16_11245

12. Beta-Ketoacyl-Acp Synthetase (rxn38490_c), EC 2.3.1.179, 2.3.1.180, 2.3.1.41
   Dodecanoyl-ACP + Malonyl-acyl-carrierprotein- ⇌ CO2 + 3-oxotetradecanoyl-acp + ACP  (cytosol)
   Genes: bcac:CGC64_04335

13. 3-Oxo-Meristoyl-[Acyl-Carrier Protein] Reductase (rxn38492_c), EC 1.1.1.100, 2.3.1.85, 2.3.1.86
   HMA + NADP ⇌ 3-oxotetradecanoyl-acp + NADPH  (cytosol)
   Genes: aalg:AREALGSMS7_02919 or dwd:DSCW_59070 or bcac:CGC64_05755 or dwd:DSCW_59060 or sphe:GFH32_08555 or psor:RSJ16_11245

14. 3-oxo-octanoyl-[acyl-carrier protein] synthase (rxn38485_c), EC 2.3.1.179, 2.3.1.180, 2.3.1.41
   H+ + Hexanoyl-ACP + Malonyl-acyl-carrierprotein- ⇌ CO2 + 3-oxooctanoyl-acp + ACP  (cytosol)
   Genes: bcac:CGC64_04335

15. (3R)-3-Hydroxyoctanoyl-[acyl-carrier-protein]:NADP+ oxidoreductase (rxn31256_c), EC 1.1.1.100, 2.3.1.85, 2.3.1.86
   (R)-3-Hydroxyoctanoyl-[acyl-carrier protein] + NADP ⇌ 3-oxooctanoyl-acp + NADPH + H+  (cytosol)
   Genes: aalg:AREALGSMS7_02919 or dwd:DSCW_59070 or bcac:CGC64_05755 or dwd:DSCW_59060 or sphe:GFH32_08555 or psor:RSJ16_11245

16. Acetoacetyl-[Acyl-Carrier Protein] Synthase (rxn37965_c), EC 2.3.1.179, 2.3.1.180, 2.3.1.41
   Acetyl-ACP + Malonyl-acyl-carrierprotein- ⇌ CO2 + Acetoacetyl-ACP + ACP  (cytosol)
   Genes: bcac:CGC64_04335

17. (3R)-3-Hydroxybutanoyl-[acyl-carrier protein]:NADP+ oxidoreductase (rxn31254_c), EC 1.1.1.100, 2.3.1.85, 2.3.1.86
   (R)-3-Hydroxybutanoyl-[acyl-carrier protein] + NADP ⇌ Acetoacetyl-ACP + NADPH  (cytosol)
   Genes: aalg:AREALGSMS7_02919 or dwd:DSCW_59070 or bcac:CGC64_05755 or dwd:DSCW_59060 or sphe:GFH32_08555 or psor:RSJ16_11245

18. 3-oxo-dodecanoyl-[acyl-carrier protein] synthase (rxn38487_c), EC 2.3.1.179, 2.3.1.180, 2.3.1.41
   Decanoyl-ACP + Malonyl-acyl-carrierprotein- ⇌ CO2 + 3-oxododecanoyl-acp + ACP  (cytosol)
   Genes: bcac:CGC64_04335

19. 3-Oxo-Dodecanoyl-[Acyl-Carrier Protein] Reductase (rxn38489_c), EC 1.1.1.100, 2.3.1.85, 2.3.1.86
   D-3-Hydroxydodecanoyl-[acp] + NADP ⇌ 3-oxododecanoyl-acp + NADPH  (cytosol)
   Genes: aalg:AREALGSMS7_02919 or dwd:DSCW_59070 or bcac:CGC64_05755 or dwd:DSCW_59060 or sphe:GFH32_08555 or psor:RSJ16_11245

20. 3-Oxoacyl-[Acyl-Carrier-Protein] Synthase Homolog (rxn30096_c), EC 2.3.1.-, 2.3.1.179, 2.3.1.41
   H+ + hexadecanoyl-acp + Malonyl-acyl-carrierprotein- ⇌ 3-Oxostearoyl-[acp] + CO2 + ACP  (cytosol)
   Genes: bcac:CGC64_04335

21. ACCOACr (rxn38011_c), EC 6.4.1.2
   ATP + Acetyl-CoA + H2CO3 → ADP + Phosphate + H+ + Malonyl-CoA  (cytosol)
   Genes: bcac:CGC64_17625 or bcac:CGC64_15550

22. C-acyltransferase(decarboxylating, oxoacyl- and enoyl-reducing) (rxn31275_c), EC 1.3.1.9, 2.3.1.86
   NAD + Myristoyl-ACP ⇌ (2E)-Tetradecenoyl-[acp] + NADH + 2 H+  (cytosol)
   Genes: bcac:CGC64_07250 or bcac:CGC64_16045

23. C-acyltransferase(decarboxylating, oxoacyl- and enoyl-reducing and (rxn30116_c), EC 1.3.1.10, 2.3.1.85
   NADP + Myristoyl-ACP ⇌ NADPH + 2 H+ + (2E)-Tetradecenoyl-[acp]  (cytosol)
   Genes: bcac:CGC64_07250

24. Fatty-Acid Synthase (rxn31326_c), EC 2.3.1.85, 2.3.1.86, 4.2.1.59
   HMA ⇌ H2O + (2E)-Tetradecenoyl-[acp]  (cytosol)
   Genes: bcac:CGC64_07325

25. Fatty-Acid Synthase (rxn31323_c), EC 2.3.1.85, 2.3.1.86, 4.2.1.58
   (R)-3-Hydroxyoctanoyl-[acyl-carrier protein] ⇌ H2O + (2E)-Octenoyl-[acp]  (cytosol)
   Genes: bcac:CGC64_07325

26. Enoyl-[Acyl-Carrier-Protein] Reductase (Nadph) (N-C8:0) (rxn34718_c), EC 1.3.1.10, 1.3.1.39, 2.3.1.85
   (2E)-Octenoyl-[acp] + NADPH + H+ ⇌ NADP + Octanoyl-ACP  (cytosol)
   Genes: bcac:CGC64_07250

27. Trans Oct-2-Enoyl-[Acp] Reductase (rxn25746_c), EC 1.3.1.9, 2.3.1.86
   NAD + Octanoyl-ACP ⇌ NADH + H+ + (2E)-Octenoyl-[acp]  (cytosol)
   Genes: bcac:CGC64_07250 or bcac:CGC64_16045

28. Fatty-Acid Synthase (rxn31322_c), EC 2.3.1.85, 2.3.1.86, 4.2.1.58
   D-3-Hydroxyhexanoyl-[acp] ⇌ H2O + (2E)-Hexenoyl-[acp]  (cytosol)
   Genes: bcac:CGC64_07325

29. Enoyl-[Acyl-Carrier-Protein] Reductase (Nadph) (N-C6:0) (rxn34717_c), EC 1.3.1.10, 1.3.1.39, 2.3.1.85
   (2E)-Hexenoyl-[acp] + NADPH + H+ ⇌ Hexanoyl-ACP + NADP  (cytosol)
   Genes: bcac:CGC64_07250

30. Trans Hex-2-Enoyl-[Acp]-Reductase (rxn25745_c), EC 1.3.1.9, 2.3.1.86
   NAD + Hexanoyl-ACP ⇌ NADH + H+ + (2E)-Hexenoyl-[acp]  (cytosol)
   Genes: bcac:CGC64_07250 or bcac:CGC64_16045

31. Fatty-Acid Synthase (rxn31324_c), EC 2.3.1.85, 2.3.1.86, 4.2.1.58
   (R)-3-Hydroxydecanoyl-[acyl-carrier protein] ⇌ H2O + H+ + (2E)-Decenoyl-[acp]  (cytosol)
   Genes: bcac:CGC64_07325

32. 2enoyl-acp reductase (c10:0) (rxn31272_c), EC 1.3.1.9, 2.3.1.86
   NAD + Decanoyl-ACP ⇌ (2E)-Decenoyl-[acp] + NADH + 2 H+  (cytosol)
   Genes: bcac:CGC64_07250 or bcac:CGC64_16045

33. Enoyl-[Acyl-Carrier-Protein] Reductase (Nadph) (N-C10:0) (rxn34709_c), EC 1.3.1.10, 2.3.1.85
   NADPH + 2 H+ + (2E)-Decenoyl-[acp] ⇌ NADP + Decanoyl-ACP  (cytosol)
   Genes: bcac:CGC64_07250

34. Crotonoyl-[Acyl-Carrier-Protein] Hydratase (rxn31321_c), EC 4.2.1.58
   (R)-3-Hydroxybutanoyl-[acyl-carrier protein] ⇌ H2O + But-2-enoyl-[acyl-carrier protein]  (cytosol)
   Genes: bcac:CGC64_07325

35. 2enoyl-acp reductase (c4:0) (rxn31253_c), EC 1.3.1.9, 2.3.1.86
   Butyryl-ACP + NAD ⇌ But-2-enoyl-[acyl-carrier protein] + NADH + 2 H+  (cytosol)
   Genes: bcac:CGC64_07250 or bcac:CGC64_16045

36. Enoyl-[Acyl-Carrier-Protein] Reductase (Nadph) (N-C4:0) (rxn34716_c), EC 1.3.1.10
   NADPH + 2 H+ + But-2-enoyl-[acyl-carrier protein] ⇌ NADP + Butyryl-ACP  (cytosol)
   Genes: bcac:CGC64_07250

37. Fatty-Acid Synthase (rxn31325_c), EC 2.3.1.85, 2.3.1.86, 4.2.1.58
   D-3-Hydroxydodecanoyl-[acp] ⇌ H2O + (2E)-Dodecenoyl-[acp]  (cytosol)
   Genes: bcac:CGC64_07325

38. Trans Dodec-2-Enoyl-[Acp] Reductase (rxn25749_c), EC 1.3.1.9, 2.3.1.86
   NAD + Dodecanoyl-ACP ⇌ (2E)-Dodecenoyl-[acp] + NADH + 2 H+  (cytosol)
   Genes: bcac:CGC64_07250 or bcac:CGC64_16045

39. Enoyl-[Acyl-Carrier-Protein] Reductase (Nadph) (N-C12:0) (rxn34710_c), EC 1.3.1.10, 1.3.1.39, 2.3.1.85
   NADPH + 2 H+ + (2E)-Dodecenoyl-[acp] ⇌ NADP + Dodecanoyl-ACP  (cytosol)
   Genes: bcac:CGC64_07250

40. Fatty-Acid Synthase (rxn31327_c), EC 2.3.1.85, 2.3.1.86, 4.2.1.61
   2 H+ + R-3-hydroxypalmitoyl-acyl-carrierprotein- ⇌ H2O + (2E)-Hexadecenoyl-[acp]  (cytosol)
   Genes: bcac:CGC64_07325

41. Hexadecanoyl-[Acyl-Carrier Protein:Malonyl-Coa (rxn31887_c), EC 1.3.1.10, 2.3.1.85
   (2E)-Hexadecenoyl-[acp] + NADPH + H+ ⇌ hexadecanoyl-acp + NADP  (cytosol)
   Genes: bcac:CGC64_07250

42. 2enoyl-acp reductase (c16:0) (rxn31277_c), EC 1.3.1.9, 2.3.1.86
   NAD + hexadecanoyl-acp ⇌ NADH + H+ + (2E)-Hexadecenoyl-[acp]  (cytosol)
   Genes: bcac:CGC64_07250 or bcac:CGC64_16045